AGORA2 Salmonella enterica subsp enterica serovar Agona str 28 O 08: Primary amine metabolism
Organism: Salmonella enterica subsp enterica serovar Agona str 28 O 08
3 reactions and 3 genes.

- p-Hydroxyphenylethanolamine <=> (4-hydroxyphenyl)acetaldehyde + Ammonium in the cytosol. Octopamine hydro-lyase (deaminating), encoded by WP_001530644.1 or SA28_RS27620.
- FAD + H2O + trimethylamine => FADH2 + H+ + Trimethylamine N-oxide in the cytosol. NADH:trimethylamine-N-oxide oxidoreductase, irreversible, encoded by SA28_RS23535.
- 2 H+ + NADH + Trimethylamine N-oxide => H2O + NAD+ + trimethylamine in the cytosol. NADH:trimethylamine-N-oxide oxidorductase, irreversible, encoded by SA28_RS23535.

Genes: SA28_RS23535, WP_001530644.1, SA28_RS27620